679190.3 (emmamglass/ProbioticsAndWomensHealth): genome-scale metabolic model of Hoylesella buccalis ATCC 35310
File 679190.3.sbml in the GitHub repository emmamglass/ProbioticsAndWomensHealth.

The model has 966 reactions, 1052 metabolites and 638 genes. Metabolites by compartment: cytosol 1003, extracellular 49.
The model file names no subsystems; reactions are grouped by the subsystem or pathway that their identifiers have in BiGG, VMH, KEGG or MetaCyc, so a group may be only a fragment of its pathway.

Subsystems (reactions, genes):
- Reactions with no subsystem: 100, 99
- Purine metabolism: 74, 77
- Pyrimidine metabolism: 60, 54
- Exchange and demand reactions: 50, 0
- Fatty acid biosynthesis: 41, 9
- Transport: 40, 0
- Glycolysis / Gluconeogenesis: 24, 32
- Ubiquinone and other terpenoid-quinone biosynthesis: 21, 16
- Glycerophospholipid metabolism: 19, 15
- Galactose metabolism: 19, 14
- Glycine, serine and threonine metabolism: 19, 21
- Cysteine and methionine metabolism: 19, 22
- Metabolism of xenobiotics by cytochrome P450: 19, 1
- Amino sugar and nucleotide sugar metabolism: 16, 28
- Folate biosynthesis: 16, 15
- Starch and sucrose metabolism: 15, 22
- One carbon pool by folate: 15, 10
- Porphyrin and chlorophyll metabolism: 15, 19
- Pentose phosphate pathway: 14, 14
- Nicotinate and nicotinamide metabolism: 14, 18
- Phenylalanine, tyrosine and tryptophan biosynthesis: 14, 14
- Terpenoid backbone biosynthesis: 13, 9
- Arginine and proline metabolism: 13, 13
- Lysine biosynthesis: 13, 11
- Lipopolysaccharide biosynthesis: 12, 14
- Fructose and mannose metabolism: 11, 17
- Valine, leucine and isoleucine degradation: 11, 4
- Riboflavin metabolism: 10, 10
- Drug metabolism - other enzymes: 9, 9
- Alanine, aspartate and glutamate metabolism: 9, 17
- Phenylalanine metabolism: 8, 10
- Thiamine metabolism: 8, 11
- Pantothenate and CoA biosynthesis: 8, 6
- Peptidoglycan biosynthesis: 8, 9
- Citrate cycle (TCA cycle): 7, 11
- Selenocompound metabolism: 6, 18
- Streptomycin biosynthesis: 6, 12
- Inositol phosphate metabolism: 6, 9
- Methane metabolism: 6, 6
- Chlorocyclohexane and chlorobenzene degradation: 6, 2
- Tryptophan metabolism: 5, 2
- Sphingolipid metabolism: 5, 13
- Pyruvate metabolism: 5, 7
- Histidine metabolism: 5, 5
- Primary bile acid biosynthesis: 5, 1
- Aminobenzoate degradation: 4, 3
- Nitrogen metabolism: 4, 11
- Glyoxylate and dicarboxylate metabolism: 4, 10
- Vitamin B6 metabolism: 4, 4
- Phenylpropanoid biosynthesis: 4, 8
- Glycerolipid metabolism: 4, 7
- Toluene degradation: 4, 2
- Fatty Acid Degradation: 4, 2
- Monoterpenoid biosynthesis: 4, 1
- D-Glutamine and D-glutamate metabolism: 3, 3
- Biotin metabolism: 3, 2
- Lipoic acid metabolism: 3, 2
- Pentose and glucuronate interconversions: 3, 2
- Glutathione metabolism: 3, 6
- fatty acid beta-oxidation II (peroxisome): 3, 2
- Sulfur metabolism: 3, 2
- Nitrotoluene degradation: 3, 1
- Carotenoid biosynthesis: 3, 1
- Styrene degradation: 2, 2
- Valine, leucine and isoleucine biosynthesis: 2, 1
- D-Alanine metabolism: 2, 3
- Cyanoamino acid metabolism: 2, 6
- Carbon fixation in photosynthetic organisms: 2, 2
- dTDP-3-acetamido-alpha-D-fucose biosynthesis: 2, 2
- Xylene degradation: 2, 1
- Benzoate degradation: 2, 1
- Butanoate metabolism: 2, 2
- Fluorobenzoate degradation: 2, 1
- Limonene and pinene degradation: 2, 2
- Caprolactam degradation: 2, 4
- Tyrosine metabolism: 2, 1
- Arachidonic acid metabolism: 2, 2
- Butirosin and neomycin biosynthesis: 2, 2
- Propanoate metabolism: 2, 2
- Taurine and hypotaurine metabolism: 2, 2
- Ether lipid metabolism: 2, 2
- capsaicin biosynthesis: 2, 0
- molybdenum cofactor biosynthesis: 1, 2
- lactose degradation II: 1, 5
- Rapoport-Luebering glycolytic shunt: 1, 1
- Chloroalkane and chloroalkene degradation: 1, 2
- N-Glycan biosynthesis: 1, 5
- enterobacterial common antigen biosynthesis: 1, 2
- pyruvate fermentation to acetate and lactate I: 1, 2
- superpathway of (Kdo)2-lipid A biosynthesis: 1, 1
- Phosphonate and phosphinate metabolism: 1, 1
- Drug metabolism - cytochrome P450: 1, 1
- superpathway of seleno-compound metabolism: 1, 2
- Glycosphingolipid biosynthesis - ganglio series: 1, 6
- cyanate degradation: 1, 1
- Polycyclic aromatic hydrocarbon degradation: 1, 1
- Biosynthesis of unsaturated fatty acids: 1, 2
- C5-Branched dibasic acid metabolism: 1, 2
- superpathway of cytosolic glycolysis (plants), pyruvate dehydrogenase and TCA cycle: 1, 1
- Penicillin and cephalosporin biosynthesis: 1, 1
- Biosynthesis of ansamycins: 1, 1
- Ascorbate and aldarate metabolism: 1, 2
- beta-Alanine metabolism: 1, 1
- Kdo transfer to lipid IVA III (Chlamydia): 1, 1
- nitrate reduction I (denitrification): 1, 0
- orthanilate degradation: 1, 0
- Lysine degradation: 1, 0
- superpathway of fatty acid biosynthesis initiation (E. coli): 1, 0
- oleoresin monoterpene volatiles biosynthesis: 1, 0
- L-leucine degradation I: 1, 0
- nitrogen fixation II (flavodoxin): 1, 0
- 2-amino-3-carboxymuconate semialdehyde degradation to glutaryl-CoA: 1, 0
- chitin degradation I (archaea): 1, 0
- nitrite-dependent anaerobic methane oxidation: 1, 0
- methylerythritol phosphate pathway I: 1, 0
- Bisphenol degradation: 1, 0
- 4-aminophenol degradation: 1, 0
- L-leucine degradation V (oxidative Stickland reaction): 1, 0
- L-lysine biosynthesis I: 1, 0
- L-lysine degradation VI: 1, 0
- indole-3-acetate degradation: 1, 0
- toluene degradation IV (aerobic) (via catechol): 1, 0
- iron reduction and absorption: 1, 0
- poly(ribitol phosphate) wall teichoic acid biosynthesis I (B. subtilis): 1, 0
- mevalonate pathway II (archaea): 1, 0
- reductive acetyl coenzyme A pathway I (homoacetogenic bacteria): 1, 0
- rubber biosynthesis: 1, 0
- 1,3-propanediol biosynthesis (engineered): 1, 0

Biomass reaction Biomass Reaction: 0.4 Protein biosynthesis + 0.15 RNA transcription + 0.05 DNA replication + 0.05 Lipid + 0.2 Cell Wall polymer + 0.2 Cofactor Pool + 20 H2O + 20 ATP => Biomass + 20 ADP + 20 Phosphate